1174 (emmaatlls/git_repository_emma): Pentose phosphate pathway
Organism: an organism or community that the file does not name
13 reactions and 12 genes.
The model file names no subsystems; reactions are grouped by the subsystem or pathway that their identifiers have in BiGG, VMH, KEGG or MetaCyc, so a group may be only a fragment of its pathway.

- Sedoheptulose 1,7-bisphosphate ⇌ Dihydroxyacetone phosphate + D-Erythrose 4-phosphate in the cytosol. Sedoheptulose 1,7-bisphosphate D-glyceraldehyde-3-phosphate-lyase (EC 4.1.2.13), encoded by CMLODL_04789.
- Glyceraldehyde 3-phosphate + Sedoheptulose 7-phosphate ⇌ D-Erythrose 4-phosphate + D-Fructose 6-phosphate in the cytosol. Transaldolase (EC 2.2.1.2), encoded by CMLODL_00624.
- D-Erythrose 4-phosphate + D-Xylulose 5-phosphate ⇌ D-Fructose 6-phosphate + Glyceraldehyde 3-phosphate in the cytosol. Transketolase (EC 2.2.1.1), encoded by CMLODL_05242.
- Alpha-D-Ribose 5-phosphate + D-Xylulose 5-phosphate ⇌ Glyceraldehyde 3-phosphate + Sedoheptulose 7-phosphate in the cytosol. Transketolase (EC 2.2.1.1), encoded by CMLODL_05242.
- D-Glucose 6-phosphate + NADP+ ⇌ 6-phospho-D-glucono-1,5-lactone + H+ + NADPH in the cytosol. Glucose 6-phosphate dehydrogenase (EC 1.1.1.363, 1.1.1.49), encoded by CMLODL_01645.
- 6-phospho-D-glucono-1,5-lactone + H2O → 6-Phospho-D-gluconate + H+ in the cytosol. 6-phosphogluconolactonase (EC 3.1.1.31), encoded by CMLODL_01644 or CMLODL_01869.
- 6-Phospho-D-gluconate → 2-Dehydro-3-deoxy-D-gluconate 6-phosphate + H2O in the cytosol. 6-phosphogluconate dehydratase (EC 4.2.1.12), encoded by CMLODL_01643.
- 2-Dehydro-3-deoxy-D-gluconate 6-phosphate → Glyceraldehyde 3-phosphate + Pyruvate in the cytosol. 2-dehydro-3-deoxy-phosphogluconate aldolase (EC 4.1.2.14, 4.1.2.55), encoded by CMLODL_01642.
- 6-Phospho-D-gluconate + NADP+ → CO2 + NADPH + D-Ribulose 5-phosphate in the cytosol. Phosphogluconate dehydrogenase (EC 1.1.1.351, 1.1.1.44), encoded by CMLODL_03584.
- D-Ribulose 5-phosphate ⇌ D-Xylulose 5-phosphate in the cytosol. Ribulose 5-phosphate 3-epimerase (EC 5.1.3.1), encoded by CMLODL_00279.
- Alpha-D-Ribose 5-phosphate ⇌ D-Ribulose 5-phosphate in the cytosol. Ribose-5-phosphate isomerase (EC 5.3.1.6), encoded by CMLODL_02453.
- D-Glucose 6-phosphate ⇌ Beta D glucose 6 phosphate in the cytosol. Glucose 6 phosphate isomerase (EC 5.1.3.15, 5.3.1.9), encoded by CMLODL_01641.
- Beta D glucose 6 phosphate + NADP+ → 6-phospho-D-glucono-1,5-lactone + H+ + NADPH in the cytosol. Beta-D-Glucose-6-phosphate NADP+ 1-oxoreductase (EC 1.1.1.363, 1.1.1.49), encoded by CMLODL_01645.